A KEGG organism pathway
Organism: Synechocystis sp. PCC 6714 (Prokaryotes > Bacteria > Cyanobacteriota > Synechocystis)
Derived from the reference map by orthology, which does not show that the pathway is active here.

[Reactions]
  (5S,6S)-6-Amino-5-hydroxycyclohexa-1,3-diene-1-carboxylate <=> (1R,6S)-6-Amino-5-oxocyclohex-2-ene-1-carboxylate (R09707, EC 5.3.3.17). Catalysed by trans-2,3-dihydro-3-hydroxyanthranilate isomerase: D082_16670.
  Chorismate => Anthranilate. Chorismate + L-Glutamine <=> Anthranilate + Pyruvate + L-Glutamate (R00986, EC 4.1.3.27). Catalysed by anthranilate synthase component I: trpE (D082_25810); anthranilate synthase component II: trpG (D082_07660).

This pathway is Phenazine biosynthesis - Synechocystis sp. PCC 6714.
KEGG pathway syj00405
Class: Metabolism > Biosynthesis of other secondary metabolites
